Organism: Bos taurus
Category: Metabolic
Propagated by homology from PW024584

Summary:
A triglyceride (TG, triacylglycerol, TAG, or triacylglyceride) is an ester derived from glycerol and three fatty acids. Triglycerides are the main constituents of body fat in humans and other animals, as well as vegetable fat. They are also present in the blood to enable the bidirectional transference of adipose fat and blood glucose from the liver, and are a major component of human skin oils. (Wikipedia) De novo biosynthesis of triglycerides is also known as the phosphatidic acid pathway, and it is mainly associated with the liver and adipose tissue. All membrane-localized enzymes are coloured dark green in the image. First, dihydroxyacetone phosphate (or glycerone phosphate) from glycolysis is used by the cytosolic enzyme glycerol-3-phosphate dehydrogenase [NAD(+)] to synthesize sn-glycerol 3-phosphate. Second, the mitochondrial outer membrane enzyme glycerol-3-phosphate acyltransferase esterifies an acyl-group to the sn-1 position of sn-glycerol 3-phosphate to form 1-acyl-sn-glycerol 3-phosphate (lysophosphatidic acid or LPA). The next three steps are localized to the endoplasmic reticulum membrane. The enzyme 1-acyl-sn-glycerol-3-phosphate acyltransferase converts LPA into phosphatidic acid (1,2-diacyl-sn-glycerol 3-phosphate) by esterifying an acyl-group to the sn-2 position of the glycerol backbone. Next, magnesium-dependent phosphatidate phosphatase catalyzes the conversion of phosphatidic acid into diacylglycerol. Last, the enzyme diacylglycerol O-acyltransferase synthesizes triacylglycerol from diacylglycerol and a fatty acyl-CoA.

Reactions among these elements:
1. Dihydroxyacetone phosphate + NADH => Glycerol 3-phosphate + NAD; catalyst: Glycerol-3-phosphate dehydrogenase [NAD(+)], cytoplasmic (GPD1)
2. Erucoyl-CoA + Glycerol 3-phosphate => Coenzyme A + LysoPA(22:1(13Z)/0:0); catalyst: Glycerol-3-phosphate acyltransferase (GNPAT)
3. LysoPA(22:1(13Z)/0:0) + Stearidonoyl-CoA => Coenzyme A + PA(22:1(13Z)/18:4(6Z,9Z,12Z,15Z)); catalyst: 1-Acyl-sn-glycerol-3-phosphate acyltransferase
4. PA(22:1(13Z)/18:4(6Z,9Z,12Z,15Z)) + Water => DG(22:1(13Z)/18:4(6Z,9Z,12Z,15Z)/0:0) + Phosphate; catalyst: Phosphatidate phosphatase
5. DG(22:1(13Z)/18:4(6Z,9Z,12Z,15Z)/0:0) + Linoleoyl-CoA => TG(22:1(13Z)/18:4(6Z,9Z,12Z,15Z)/18:2(9Z,12Z)) + Coenzyme A; catalyst: Diacylglycerol O-acyltransferase

Proteins:
Glycerol-3-phosphate dehydrogenase [NAD(+)], cytoplasmic (GPD1, Q5EA88)

Metabolites:
Coenzyme A; DG(22:1(13Z)/18:4(6Z,9Z,12Z,15Z)/0:0); Dihydroxyacetone phosphate; Erucoyl-CoA; Glycerol 3-phosphate; Hydrogen Ion; Linoleoyl-CoA; LysoPA(22:1(13Z)/0:0); NAD; NADH; PA(22:1(13Z)/18:4(6Z,9Z,12Z,15Z)); Phosphate; Stearidonoyl-CoA; TG(22:1(13Z)/18:4(6Z,9Z,12Z,15Z)/18:2(9Z,12Z)); Water

Pathway: De Novo Triacylglycerol Biosynthesis TG(22:1(13Z)/18:4(6Z,9Z,12Z,15Z)/18:2(9Z,12Z)) (PW157885)